AGORA2 Variovorax paradoxus 4MFCol3 1: Others
Organism: Variovorax paradoxus 4MFCol3 1
3 reactions and 11 genes.

reaction | equation | compartment | EC | gene rule | PMID
MALDC: Malonate decarboxylase | Malonate + H+ → Acetate + CO2 | cytosol | 4.1.1.89 | D461_RS0110625 and D461_RS0110615 and D461_RS0110610 and D461_RS0110620 and D461_RS0110630 and unknown gene and D461_RS0112985 | -
TCBO: Tricarballylate oxidase | Ubiquinone-8 + Tricarballylate → cis-Aconitate + Ubiquinol-8 | cytosol | - | (D461_RS0114670 or D461_RS0113250) and (D461_RS0113255 or D461_RS0114675) | -
TRDOXOX: Peptide-methionine thioredoxin-disulfide S-oxidoreductase | H2O + Peptide-L-methionine + Oxidized thioredoxin ⇌ Peptide-L-methionine (R)-S-oxide + Reduced thioredoxin | cytosol | - | D461_RS0112270 | -

Genes: D461_RS0110625, D461_RS0110615, D461_RS0110610, D461_RS0110620, D461_RS0110630, D461_RS0112985, D461_RS0114670, D461_RS0113250, D461_RS0113255, D461_RS0114675, D461_RS0112270